One subsystem of XR_SR (itsamit/BovineGut), a genome-scale metabolic model of an organism or community that the file does not name: 5 reactions and 5 genes.
The model file names no subsystems; reactions are grouped by the subsystem or pathway that their identifiers have in BiGG, VMH, KEGG or MetaCyc, so a group may be only a fragment of its pathway.

- L-Cysteate + H+ ⇌ CO2 + Taurine in the c0sr. 3 Sulfo L alanine carboxy lyase taurine forming (EC 4.1.1.-, 4.1.1.15, 4.1.1.29), encoded by fig|6666666.1104745.peg.694 or fig|6666666.1104745.peg.1553.
- 2-Oxoglutarate + Taurine ⇌ Sulfoacetaldehyde + L-Glutamate in the c0sr. Taurine:2-oxoglutarate aminotransferase (EC 2.6.1.55), encoded by fig|6666666.1104745.peg.1816.
- Phosphate + Acetyl-CoA ⇌ CoA + Acetylphosphate in the c0pr. acetyl CoA phosphate acetyltransferase (EC 2.3.1.8), encoded by fig|6666666.670881.peg.2371.
- Acetylphosphate + ADP → ATP + Acetate in the c0pr. ATP:acetate phosphotransferase (EC 2.7.2.1, 2.7.2.15), encoded by fig|6666666.670881.peg.2370.
- 2-Oxoglutarate + Taurine ⇌ Sulfoacetaldehyde + L-Glutamate in the c0pr. Taurine:2-oxoglutarate aminotransferase (EC 2.6.1.55), no gene assigned.

Genes: fig|6666666.1104745.peg.694, fig|6666666.1104745.peg.1553, fig|6666666.1104745.peg.1816, fig|6666666.670881.peg.2370, fig|6666666.670881.peg.2371

Subsystem: Taurine and hypotaurine metabolism